# Cardiolipin Biosynthesis CL(14:0/15:0/22:0/i-24:0) (SMP0273875)

Organism: Mus musculus
Category: Metabolite Pathway / Metabolic

## Summary
Cardiolipin (CL) is an important component of the inner mitochondrial membrane where it constitutes about 20% of the total lipid composition. It is essential for the optimal function of numerous enzymes that are involved in mitochondrial energy metabolism (Wikipedia). Cardiolipin biosynthesis occurs mainly in the mitochondria, but there also exists an alternative synthesis route for CDP-diacylglycerol that takes place in the endoplasmic reticulum. This second route may supplement this pathway. All membrane-localized enzymes are coloured dark green in the image. First, dihydroxyacetone phosphate (or glycerone phosphate) from glycolysis is used by the cytosolic enzyme glycerol-3-phosphate dehydrogenase [NAD(+)] to synthesize sn-glycerol 3-phosphate. Second, the mitochondrial outer membrane enzyme glycerol-3-phosphate acyltransferase esterifies an acyl-group to the sn-1 position of sn-glycerol 3-phosphate to form 1-acyl-sn-glycerol 3-phosphate (lysophosphatidic acid or LPA). Third, the enzyme 1-acyl-sn-glycerol-3-phosphate acyltransferase converts LPA into phosphatidic acid (PA or 1,2-diacyl-sn-glycerol 3-phosphate) by esterifying an acyl-group to the sn-2 position of the glycerol backbone. PA is then transferred to the inner mitochondrial membrane to continue cardiolipin synthesis. Fourth, magnesium-dependent phosphatidate cytidylyltransferase catalyzes the conversion of PA into CDP-diacylglycerol. Fifth, CDP-diacylglycerol--glycerol-3-phosphate 3-phosphatidyltransferase synthesizes phosphatidylglycerophosphate (PGP). Sixth, phosphatidylglycerophosphatase and protein-tyrosine phosphatase dephosphorylates PGP to form phosphatidylglycerol (PG). Last, cardiolipin synthase catalyzes the synthesis of cardiolipin by transferring a phosphatidyl group from a second CDP-diacylglycerol to PG. It requires a divalent metal cation cofactor.

## References
PMID 3027100, PMID 3755721, PMID 3015943, PMID 1721057, PMID 16682971, PMID 16141072